Pantothenate and CoA biosynthesis in Companilactobacillus heilongjiangensis
Subsystem of KBase model GCF_000831645.3, a genome-scale metabolic model of Companilactobacillus heilongjiangensis. It holds 11 reactions and 6 genes.
The model file names no subsystems; reactions are grouped by the subsystem or pathway that their identifiers have in BiGG, VMH, KEGG or MetaCyc, so a group may be only a fragment of its pathway.

1. CoA:apo-[acyl-carrier-protein] pantetheinephosphotransferase, EC 2.7.8.-, 2.7.8.7
   CoA + apo-ACP <-> Adenosine 3-5-bisphosphate + ACP  (cytosol)
   Genes: JP39_RS01705

2. ATP:pantothenate 4'-phosphotransferase, EC 2.7.1.33
   ATP + PAN <-> ADP + H+ + 4-phosphopantothenate  (cytosol)
   Genes: JP39_RS11085

3. (R)-4'-Phosphopantothenate:L-cysteine ligase, EC 6.3.2.5
   CTP + L-Cysteine + 4-phosphopantothenate -> PPi + CMP + 2 H+ + (R)-4'-Phosphopantothenoyl-L-cysteine  (cytosol)
   Genes: JP39_RS03510

4. N-[(R)-4'-Phosphopantothenoyl]-L-cysteine carboxy-lyase, EC 4.1.1.36
   H+ + (R)-4'-Phosphopantothenoyl-L-cysteine -> CO2 + Phosphopantetheine  (cytosol)
   Genes: JP39_RS03510

5. ATP:pantetheine-4'-phosphate adenylyltransferase, EC 2.7.7.3
   ATP + Phosphopantetheine <-> PPi + Dephospho-CoA  (cytosol)
   Genes: JP39_RS04865

6. ATP:dephospho-CoA 3'-phosphotransferase, EC 2.7.1.24
   ATP + Dephospho-CoA -> ADP + CoA + H+  (cytosol)
   Genes: JP39_RS07310

7. (R)-4'-Phosphopantothenate:L-cysteine ligase, EC 6.3.2.5, 6.3.2.51
   ATP + L-Cysteine + 4-phosphopantothenate -> PPi + AMP + 2 H+ + (R)-4'-Phosphopantothenoyl-L-cysteine  (cytosol)
   Genes: JP39_RS03510

8. (R)-Pantoate:NADP+ 2-oxidoreductase, EC 1.1.1.169
   NADP + Pantoate <-> NADPH + H+ + 2-Dehydropantoate  (cytosol)
   Genes: JP39_RS00585

9. 2,3-Dihydroxy-3-methylbutanoate:NADP+ oxidoreductase (isomerizing), EC 1.1.1.86
   NADPH + H+ + ALCTT -> NADP + 2,3-Dihydroxy-isovalerate  (cytosol)

10. 2,3-Dihydroxy-3-methylbutanoate hydro-lyase, EC 4.2.1.9
   2,3-Dihydroxy-isovalerate -> H2O + 3-Methyl-2-oxobutanoate  (cytosol)

11. 5,10-Methylenetetrahydrofolate:3-methyl-2-oxobutanoate hydroxymethyltransferase, EC 2.1.2.11
   H2O + 3-Methyl-2-oxobutanoate + 5-10-Methylenetetrahydrofolate -> Tetrahydrofolate + 2-Dehydropantoate  (cytosol)